Path2Models BMID000000140314: Glycine, serine and threonine metabolism
Organism: Thermosphaera aggregans (strain DSM 11486 / M11TL)
19 reactions and 24 genes.
The model assigns no subsystems; reactions are grouped by the KEGG pathway of their KEGG reaction, so a group may be only a fragment of its pathway. Arrows are two-way because the pipeline did not curate directions.

1. L-serine hydro-lyase (adding homocysteine; L-cystathionine-forming) (MNXR1363_i), EC 4.2.1.22
   H2O + L-cystathionine dizwitterion ⇌ homocysteine zwitterion + L-serine  (intracellular)
   Genes: TAGG_RS06625

2. O-phospho-L-serine phosphohydrolase (MNXR4486_i), EC 3.1.3.2, 3.1.3.26, 3.1.3.3, 3.1.3.8
   H2O + O-phospho-L-serine ⇌ L-serine + phosphate  (intracellular)
   Genes: TAGG_RS05465 or MetaCyc_GHBI_1121_MONOMER

3. 5,10-Methylenetetrahydrofolate:glycine hydroxymethyltransferase (MNXR2619_i), EC 2.1.2.1
   (6R)-5,10-methylenetetrahydrofolate + H2O + glycine ⇌ L-serine + (6S)-5,6,7,8-tetrahydrofolate  (intracellular)
   Genes: glyA or gcvT or MetaCyc_GHBI_416_MONOMER

4. L-serine hydro-lyase (adding hydrogen sulfide, L-cysteine-forming) (MNXR35532_i), EC 4.2.1.22, 4.4.1.1
   H2O + L-cysteine zwitterion ⇌ H(+) + L-serine + hydrogen sulfide  (intracellular)
   Genes: TAGG_RS06625

5. L-Serine:glyoxylate aminotransferase (MNXR5465_i), EC 2.6.1.45
   L-serine + glyoxylate ⇌ glycine + 3-hydroxypyruvate  (intracellular)
   Genes: glyA

6. sarcosine:oxygen oxidoreductase (demethylating) (MNXR4772_i), EC 1.5.3.1
   H2O + sarcosine + dioxygen ⇌ hydrogen peroxide + glycine + formaldehyde  (intracellular)
   Genes: TAGG_RS03070 or TAGG_RS03085

7. sarcosine:electron-transfer flavoprotein oxidoreductase (demethylating) (MNXR59169_i), EC 1.5.8.3
   H2O + Electron-transferring flavoprotein + sarcosine ⇌ a reduced electron-transfer flavoprotein + glycine + formaldehyde  (intracellular)
   Genes: TAGG_RS03070 or TAGG_RS03085

8. Acetyl-CoA:glycine C-acetyltransferase (MNXR2743_i), EC 2.3.1.29, 2.3.1.37
   H(+) + CoA + L-2-amino-3-oxobutanoate ⇌ acetyl-CoA(4-) + glycine  (intracellular)
   Genes: TAGG_RS05475 or MetaCyc_GHBI_1123_MONOMER

9. glycine:lipoylprotein oxidoreductase (decarboxylating and acceptor-aminomethylating) (MNXR55549_i), EC 1.4.4.2
   CO(2) + S(8)-aminomethyldihydrolipoylprotein ⇌ glycine + lipoylprotein  (intracellular)
   Genes: gcvPA or gcvPB

10. dihydrolipoylprotein:NAD+ oxidoreductase (MNXR2572_i), EC 1.8.1.4
   H(+) + NADH(2-) + lipoylprotein ⇌ dihydrolipoylprotein + NAD(+)  (intracellular)
   Genes: lpdA

11. S-aminomethyldihydrolipoylprotein:(6S)-tetrahydrofolate aminomethyltransferase (ammonia-forming) (MNXR55550_i), EC 2.1.2.10
   NH4(+) + dihydrolipoylprotein + (6R)-5,10-methylenetetrahydrofolate ⇌ (6S)-5,6,7,8-tetrahydrofolate + S(8)-aminomethyldihydrolipoylprotein  (intracellular)
   Genes: gcvT or glyA

12. 3-Phospho-D-glycerate:NAD+ 2-oxidoreductase (MNXR4184_i), EC 1.1.1.95
   H(+) + NADH(2-) + 3-phospho-hydroxypyruvate ⇌ 3-phospho-D-glycerate + NAD(+)  (intracellular)
   Genes: TAGG_RS05750 or MetaCyc_GHBI_1178_MONOMER

13. 2-Phospho-D-glycerate 2,3-phosphomutase (MNXR4195_i), EC 5.4.2.1, 5.4.2.4
   3-phospho-D-glycerate ⇌ 2-phospho-D-glycerate  (intracellular)
   Genes: TAGG_RS03250 or MetaCyc_GHBI_664_MONOMER

14. ATP:(R)-glycerate 2-phosphotransferase (MNXR2757_i), EC 2.7.1.165, 2.7.1.31
   H(+) + 2-phospho-D-glycerate + ADP ⇌ D-glycerate + ATP  (intracellular)

15. L-threonine:NAD+ oxidoreductase (MNXR5057_i), EC 1.1.1.103
   2 H(+) + NADH(2-) + L-2-amino-3-oxobutanoate ⇌ L-threonine zwitterion + NAD(+)  (intracellular)
   Genes: MetaCyc_GHBI_1122_MONOMER

16. O-phospho-L-homoserine phosphate-lyase (adding water;L-threonine-forming) (MNXR5064_i), EC 4.2.3.1, 4.2.99.2
   O-phosphonato-L-homoserine(2-) + H2O ⇌ L-threonine zwitterion + phosphate  (intracellular)
   Genes: TAGG_RS02775 or TAGG_RS06420 or MetaCyc_GHBI_562_MONOMER or MetaCyc_GHBI_1316_MONOMER

17. ATP:L-aspartate 4-phosphotransferase (MNXR861_i), EC 2.7.2.4
   ATP + L-aspartate(1-) ⇌ 4-phosphonato-L-aspartic acid(2-) + ADP  (intracellular)
   Genes: MetaCyc_GHBI_1109_MONOMER

18. 3-Phosphoserine:2-oxoglutarate aminotransferase (MNXR32268_i), EC 2.6.1.52
   2-oxoglutarate + O-phospho-L-serine ⇌ 3-phospho-hydroxypyruvate + L-glutamate  (intracellular)
   Genes: MetaCyc_GHBI_1177_MONOMER

19. ATP:L-homoserine O-phosphotransferase (MNXR3047_i), EC 2.7.1.39
   H(+) + O-phosphonato-L-homoserine(2-) + ADP ⇌ ATP + L-homoserine zwitterion  (intracellular)